A KEGG organism pathway
Organism: Leptospira interrogans serovar Lai 56601 (Prokaryotes > Bacteria > Spirochaetota > Leptospira) (part 1 of 2)
Derived from the reference map by orthology, which does not show that the pathway is active here.

Reaction sequence 1:
1. Pyruvate <=> (S)-2-Acetolactate. (S)-2-Acetolactate + CO2 <=> 2 Pyruvate (R00226, EC 2.2.1.6). Catalysed by acetolactate synthase I/II/III large subunit: ilvB (LA_2570); acetolactate synthase I/III small subunit: ilvH (LA_2569).
2. (S)-2-Acetolactate <=> 3-Hydroxy-3-methyl-2-oxobutanoic acid (R05071, EC 1.1.1.86). Catalysed by ketol-acid reductoisomerase: ilvC (LA_4242).
3. 3-Hydroxy-3-methyl-2-oxobutanoic acid <=> (R)-2,3-Dihydroxy-3-methylbutanoate. (R)-2,3-Dihydroxy-3-methylbutanoate + NADP+ <=> 3-Hydroxy-3-methyl-2-oxobutanoic acid + NADPH + H+ (R04440, EC 1.1.1.86). Catalysed by ketol-acid reductoisomerase: ilvC.
Alternative to steps 2-3: (S)-2-Acetolactate => (R)-2,3-Dihydroxy-3-methylbutanoate. (R)-2,3-Dihydroxy-3-methylbutanoate + NADP+ <=> (S)-2-Acetolactate + NADPH + H+ (R04439, EC 1.1.1.86). Catalysed by ketol-acid reductoisomerase: ilvC.
4. (R)-2,3-Dihydroxy-3-methylbutanoate <=> 3-Methyl-2-oxobutanoic acid. (R)-2,3-Dihydroxy-3-methylbutanoate <=> 3-Methyl-2-oxobutanoic acid + H2O (R04441, EC 4.2.1.9). Catalysed by dihydroxy-acid dehydratase: ilvD (LA_2959).
5. 3-Methyl-2-oxobutanoic acid <=> L-Valine. L-Valine + 2-Oxoglutarate <=> 3-Methyl-2-oxobutanoic acid + L-Glutamate (R01214, EC 2.6.1.42). Catalysed by branched-chain amino acid aminotransferase: ilvE (LA_4360).
6. New starting compound: 2-Oxobutanoate <=> (S)-2-Aceto-2-hydroxybutanoate. Pyruvate + 2-Oxobutanoate <=> (S)-2-Aceto-2-hydroxybutanoate + CO2 (R08648, EC 2.2.1.6). Catalysed by acetolactate synthase I/II/III large subunit: ilvB; acetolactate synthase I/III small subunit: ilvH.
7. (S)-2-Aceto-2-hydroxybutanoate <=> (R)-3-Hydroxy-3-methyl-2-oxopentanoate (R05069, EC 1.1.1.86). Catalysed by ketol-acid reductoisomerase: ilvC.
8. (R)-3-Hydroxy-3-methyl-2-oxopentanoate <=> (R)-2,3-Dihydroxy-3-methylpentanoate. (R)-2,3-Dihydroxy-3-methylpentanoate + NADP+ <=> (R)-3-Hydroxy-3-methyl-2-oxopentanoate + NADPH + H+ (R05068, EC 1.1.1.86). Catalysed by ketol-acid reductoisomerase: ilvC.
9. (R)-2,3-Dihydroxy-3-methylpentanoate <=> (S)-3-Methyl-2-oxopentanoic acid. (R)-2,3-Dihydroxy-3-methylpentanoate <=> (S)-3-Methyl-2-oxopentanoic acid + H2O (R05070, EC 4.2.1.9). Catalysed by dihydroxy-acid dehydratase: ilvD.
10. (S)-3-Methyl-2-oxopentanoic acid <=> L-Isoleucine. L-Isoleucine + 2-Oxoglutarate <=> (S)-3-Methyl-2-oxopentanoic acid + L-Glutamate (R02199, EC 2.6.1.42). Catalysed by branched-chain amino acid aminotransferase: ilvE.

Reaction sequence 2:
1. L-Aspartate <=> 4-Phospho-L-aspartate. ATP + L-Aspartate <=> ADP + 4-Phospho-L-aspartate (R00480, EC 2.7.2.4). Catalysed by aspartate kinase: lysC (LA_0693).
2. 4-Phospho-L-aspartate <=> L-Aspartate 4-semialdehyde. L-Aspartate 4-semialdehyde + Orthophosphate + NADP+ <=> 4-Phospho-L-aspartate + NADPH + H+ (R02291, EC 1.2.1.11). Catalysed by aspartate-semialdehyde dehydrogenase: asd (LB_355).
3. L-Aspartate 4-semialdehyde <=> (2S,4S)-4-Hydroxy-2,3,4,5-tetrahydrodipicolinate. L-Aspartate 4-semialdehyde + Pyruvate <=> (2S,4S)-4-Hydroxy-2,3,4,5-tetrahydrodipicolinate + H2O (R10147, EC 4.3.3.7). Catalysed by 4-hydroxy-tetrahydrodipicolinate synthase: dapA (LA_3306).
4. (2S,4S)-4-Hydroxy-2,3,4,5-tetrahydrodipicolinate <=> 2,3,4,5-Tetrahydrodipicolinate. 2,3,4,5-Tetrahydrodipicolinate + NAD+ + H2O <=> (2S,4S)-4-Hydroxy-2,3,4,5-tetrahydrodipicolinate + NADH + H+ (R04198, EC 1.17.1.8). Catalysed by 4-hydroxy-tetrahydrodipicolinate reductase: dapB (LA_3305). Alternatively: 2,3,4,5-Tetrahydrodipicolinate + NADP+ + H2O <=> (2S,4S)-4-Hydroxy-2,3,4,5-tetrahydrodipicolinate + NADPH + H+ (R04199, EC 1.17.1.8). Catalysed by 4-hydroxy-tetrahydrodipicolinate reductase: dapB.
5. 2,3,4,5-Tetrahydrodipicolinate <=> LL-2,6-Diaminoheptanedioate. LL-2,6-Diaminoheptanedioate + 2-Oxoglutarate <=> 2,3,4,5-Tetrahydrodipicolinate + L-Glutamate + H2O (R07613, EC 2.6.1.83). Catalysed by LL-diaminopimelate aminotransferase: LA_0776.
6. LL-2,6-Diaminoheptanedioate <=> meso-2,6-Diaminoheptanedioate (R02735, EC 5.1.1.7). Catalysed by diaminopimelate epimerase: dapF (LA_0083).
7. meso-2,6-Diaminoheptanedioate <=> L-Lysine. meso-2,6-Diaminoheptanedioate <=> L-Lysine + CO2 (R00451, EC 4.1.1.20). Catalysed by diaminopimelate decarboxylase: lysA (LA_1047).

Reaction sequence 3:
1. Chorismate <=> Anthranilate. Chorismate + Ammonia <=> Anthranilate + Pyruvate + H2O (R00985, EC 4.1.3.27). Catalysed by anthranilate synthase component I: trpE (LA_3628); anthranilate synthase component II: pabA (LA_3629). Alternatively: Chorismate + L-Glutamine <=> Anthranilate + Pyruvate + L-Glutamate (R00986, EC 4.1.3.27). Catalysed by anthranilate synthase component I: trpE; anthranilate synthase component II: pabA.
2. Anthranilate <=> N-(5-Phospho-D-ribosyl)anthranilate. N-(5-Phospho-D-ribosyl)anthranilate + Diphosphate <=> Anthranilate + 5-Phospho-alpha-D-ribose 1-diphosphate (R01073, EC 2.4.2.18). Catalysed by anthranilate phosphoribosyltransferase: trpD (LA_1140).
3. N-(5-Phospho-D-ribosyl)anthranilate <=> 1-(2-Carboxyphenylamino)-1-deoxy-D-ribulose 5-phosphate (R03509, EC 5.3.1.24). Catalysed by phosphoribosylanthranilate isomerase: trpF (LA_2147).
4. 1-(2-Carboxyphenylamino)-1-deoxy-D-ribulose 5-phosphate <=> Indoleglycerol phosphate. 1-(2-Carboxyphenylamino)-1-deoxy-D-ribulose 5-phosphate <=> Indoleglycerol phosphate + CO2 + H2O (R03508, EC 4.1.1.48). Catalysed by indole-3-glycerol phosphate synthase: trpC (LA_0840).
5. Indoleglycerol phosphate <=> L-Tryptophan. L-Serine + Indoleglycerol phosphate <=> L-Tryptophan + D-Glyceraldehyde 3-phosphate + H2O (R02722, EC 4.2.1.20). Catalysed by tryptophan synthase alpha chain: trpA (LA_3288); tryptophan synthase beta chain: trpB (LA_3289).

Reaction sequence 4:
1. L-Aspartate <=> 4-Phospho-L-aspartate. Reaction R00480 (lysC), as in step 1 of reaction sequence 2.
2. 4-Phospho-L-aspartate <=> L-Aspartate 4-semialdehyde. Reaction R02291 (asd), as in step 2 of reaction sequence 2.
3. L-Aspartate 4-semialdehyde <=> L-Homoserine. L-Homoserine + NAD+ <=> L-Aspartate 4-semialdehyde + NADH + H+ (R01773, EC 1.1.1.3). Catalysed by homoserine dehydrogenase: thrA (LA_3638). Alternatively: L-Homoserine + NADP+ <=> L-Aspartate 4-semialdehyde + NADPH + H+ (R01775, EC 1.1.1.3). Catalysed by homoserine dehydrogenase: thrA.
4. L-Homoserine <=> O-Phospho-L-homoserine. ATP + L-Homoserine <=> ADP + O-Phospho-L-homoserine (R01771, EC 2.7.1.39). Catalysed by homoserine kinase: thrB (LA_2134).
5. O-Phospho-L-homoserine <=> L-Threonine. O-Phospho-L-homoserine + H2O <=> L-Threonine + Orthophosphate (R01466, EC 4.2.3.1). Catalysed by threonine synthase: thrC (LA_3747).

Reaction sequence 5:
1. L-Valine <=> 3-Methyl-2-oxobutanoic acid. Reaction R01214 (ilvE), as in step 5 of reaction sequence 1.
2. 3-Methyl-2-oxobutanoic acid <=> 2-Dehydropantoate. 5,10-Methylenetetrahydrofolate + 3-Methyl-2-oxobutanoic acid + H2O <=> Tetrahydrofolate + 2-Dehydropantoate (R01226, EC 2.1.2.11). Catalysed by 3-methyl-2-oxobutanoate hydroxymethyltransferase: panB (LA_3958).
3. 2-Dehydropantoate <=> (R)-Pantoate. (R)-Pantoate + NADP+ <=> 2-Dehydropantoate + NADPH + H+ (R02472, EC 1.1.1.169). Catalysed by 2-dehydropantoate 2-reductase: apbA (LA_2190), apbA (LA_3613).
4. New starting compound: L-Aspartate <=> beta-Alanine. L-Aspartate <=> beta-Alanine + CO2 (R00489, EC 4.1.1.11). Catalysed by aspartate 1-decarboxylase: panD (LA_1729).
5. (R)-Pantoate + beta-Alanine <=> Pantothenate. ATP + (R)-Pantoate + beta-Alanine <=> AMP + Diphosphate + Pantothenate (R02473, EC 6.3.2.1). Catalysed by pantoate--beta-alanine ligase: panC (LA_2514).

Reaction sequence 6:
1. 3-Methyl-2-oxobutanoic acid + Acetyl-CoA <=> alpha-Isopropylmalate. alpha-Isopropylmalate + CoA <=> Acetyl-CoA + 3-Methyl-2-oxobutanoic acid + H2O (R01213, EC 2.3.3.13). Catalysed by 2-isopropylmalate synthase: leuA (LA_0469), leuA (LA_2202).
2. alpha-Isopropylmalate <=> (2R,3S)-3-Isopropylmalate. alpha-Isopropylmalate <=> 2-Isopropylmaleate + H2O (R03968, EC 4.2.1.33). Catalysed by 3-isopropylmalate/(R)-2-methylmalate dehydratase large subunit: leuC (LA_2095); 3-isopropylmalate/(R)-2-methylmalate dehydratase small subunit: leuD (LA_2096). Then: (2R,3S)-3-Isopropylmalate <=> 2-Isopropylmaleate + H2O (R04001, EC 4.2.1.33). Catalysed by 3-isopropylmalate/(R)-2-methylmalate dehydratase large subunit: leuC; 3-isopropylmalate/(R)-2-methylmalate dehydratase small subunit: leuD.
3. (2R,3S)-3-Isopropylmalate => 4-Methyl-2-oxopentanoate. (2R,3S)-3-Isopropylmalate + NAD+ <=> (2S)-2-Isopropyl-3-oxosuccinate + NADH + H+ (R04426, EC 1.1.1.85). Catalysed by 3-isopropylmalate dehydrogenase: leuB (LA_2152). Then: 4-Methyl-2-oxopentanoate + CO2 <=> (2S)-2-Isopropyl-3-oxosuccinate (R01652). Non-enzymatic.

Reaction sequence 7:
1. D-Glucose 1-phosphate <=> dTDP-glucose. dTTP + D-Glucose 1-phosphate <=> Diphosphate + dTDP-glucose (R02328, EC 2.7.7.24). Catalysed by glucose-1-phosphate thymidylyltransferase: rfbA (LA_1662), LA_3802.
2. dTDP-glucose <=> dTDP-4-oxo-6-deoxy-D-glucose. dTDP-glucose <=> dTDP-4-oxo-6-deoxy-D-glucose + H2O (R06513, EC 4.2.1.46). Catalysed by dTDP-glucose 4,6-dehydratase: wcaG (LA_1606), rfbB (LA_1661).
3. dTDP-4-oxo-6-deoxy-D-glucose <=> dTDP-4-dehydro-beta-L-rhamnose (R06514, EC 5.1.3.13). Catalysed by dTDP-4-dehydrorhamnose 3,5-epimerase: LA_1633, rfbC (LA_1659).
4. dTDP-4-dehydro-beta-L-rhamnose <=> dTDP-L-rhamnose. dTDP-L-rhamnose + NADP+ <=> dTDP-4-dehydro-beta-L-rhamnose + NADPH + H+ (R02777, EC 1.1.1.133). Catalysed by dTDP-4-dehydrorhamnose reductase: rfbD (LA_1660).

Reaction sequence 8:
1. L-Serine <=> O-Acetyl-L-serine. L-Serine + Acetyl-CoA <=> O-Acetyl-L-serine + CoA (R00586, EC 2.3.1.30). Catalysed by serine O-acetyltransferase: cysE (LA_0062), cysE (LA_1821).
2. O-Acetyl-L-serine + Hydrogen sulfide <=> L-Cysteine. O-Acetyl-L-serine + Hydrogen sulfide <=> L-Cysteine + Acetate (R00897, EC 2.5.1.47). Catalysed by cysteine synthase: cysK (LA_1719), cysK (LA_2097).

Reaction sequence 9 (genes listed for only part of it):
1. 5-Phospho-alpha-D-ribose 1-diphosphate <=> 1-(5-Phospho-D-ribosyl)-ATP. 1-(5-Phospho-D-ribosyl)-ATP + Diphosphate <=> ATP + 5-Phospho-alpha-D-ribose 1-diphosphate (R01071, EC 2.4.2.17). Catalysed by ATP phosphoribosyltransferase: hisG (LA_1262); ATP phosphoribosyltransferase regulatory subunit: LA_1111.
2. 1-(5-Phospho-D-ribosyl)-ATP <=> Phosphoribosyl-AMP. 1-(5-Phospho-D-ribosyl)-ATP + H2O <=> Phosphoribosyl-AMP + Diphosphate (R04035, EC 3.6.1.31). Catalysed by phosphoribosyl-ATP pyrophosphohydrolase: hisI (LB_079).
3. Phosphoribosyl-AMP <=> 5-(5-Phospho-D-ribosylaminoformimino)-1-(5-phosphoribosyl)-imidazole-4-carboxamide. Phosphoribosyl-AMP + H2O <=> 5-(5-Phospho-D-ribosylaminoformimino)-1-(5-phosphoribosyl)-imidazole-4-carboxamide (R04037, EC 3.5.4.19). Catalysed by phosphoribosyl-AMP cyclohydrolase: hisI (LA_0551).
4. 5-(5-Phospho-D-ribosylaminoformimino)-1-(5-phosphoribosyl)-imidazole-4-carboxamide <=> N-(5'-Phospho-D-1'-ribulosylformimino)-5-amino-1-(5''-phospho-D-ribosyl)-4-imidazolecarboxamide (R04640, EC 5.3.1.16). Catalysed by phosphoribosylformimino-5-aminoimidazole carboxamide ribotide isomerase: hisA (LA_0126).
5. N-(5'-Phospho-D-1'-ribulosylformimino)-5-amino-1-(5''-phospho-D-ribosyl)-4-imidazolecarboxamide <=> D-erythro-1-(Imidazol-4-yl)glycerol 3-phosphate. N-(5'-Phospho-D-1'-ribulosylformimino)-5-amino-1-(5''-phospho-D-ribosyl)-4-imidazolecarboxamide + L-Glutamine <=> D-erythro-1-(Imidazol-4-yl)glycerol 3-phosphate + 1-(5'-Phosphoribosyl)-5-amino-4-imidazolecarboxamide + L-Glutamate (R04558, EC 4.3.2.10). Catalysed by imidazole glycerol-phosphate synthase subunit HisF: hisF (LA_2506); imidazole glycerol-phosphate synthase subunit HisH: hisH (LA_0125).
6. D-erythro-1-(Imidazol-4-yl)glycerol 3-phosphate <=> 3-(Imidazol-4-yl)-2-oxopropyl phosphate. D-erythro-1-(Imidazol-4-yl)glycerol 3-phosphate <=> 3-(Imidazol-4-yl)-2-oxopropyl phosphate + H2O (R03457, EC 4.2.1.19). Catalysed by imidazoleglycerol-phosphate dehydratase: hisB (LA_0124).
7. 3-(Imidazol-4-yl)-2-oxopropyl phosphate <=> L-Histidinol phosphate. L-Histidinol phosphate + 2-Oxoglutarate <=> 3-(Imidazol-4-yl)-2-oxopropyl phosphate + L-Glutamate (R03243, EC 2.6.1.9). Catalysed by histidinol-phosphate aminotransferase: hisC (LA_1182).
8. L-Histidinol phosphate <=> L-Histidinol. Reaction R03013. No gene is listed for this step.
9. L-Histidinol <=> L-Histidinal. L-Histidinol + NAD+ <=> L-Histidinal + NADH + H+ (R03012, EC 1.1.1.23). Catalysed by histidinol dehydrogenase: hisD (LA_2515).
10. L-Histidinal <=> L-Histidine. L-Histidinal + H2O + NAD+ <=> L-Histidine + NADH + H+ (R01163, EC 1.1.1.23). Catalysed by histidinol dehydrogenase: hisD.

Reaction sequence 10 (genes listed for only part of it):
1. L-Glutamate <=> L-Glutamyl-tRNA(Glu). tRNA(Glu) + L-Glutamate + ATP <=> L-Glutamyl-tRNA(Glu) + Diphosphate + AMP (R05578, EC 6.1.1.17). Catalysed by glutamyl-tRNA synthetase: glnS (LA_4190).
2. L-Glutamyl-tRNA(Glu) <=> (S)-4-Amino-5-oxopentanoate. L-Glutamyl-tRNA(Glu) + NADPH + H+ <=> (S)-4-Amino-5-oxopentanoate + tRNA(Glu) + NADP+ (R04109, EC 1.2.1.70). Catalysed by glutamyl-tRNA reductase: LB_010.
3. (S)-4-Amino-5-oxopentanoate <=> 5-Aminolevulinate. 5-Aminolevulinate <=> (S)-4-Amino-5-oxopentanoate (R02272, EC 5.4.3.8). Catalysed by glutamate-1-semialdehyde 2,1-aminomutase: hemL (LB_013).
4. 5-Aminolevulinate <=> Porphobilinogen. 2 5-Aminolevulinate <=> Porphobilinogen + 2 H2O (R00036, EC 4.2.1.24). Catalysed by porphobilinogen synthase: hemB (LB_012).
5. Porphobilinogen <=> Hydroxymethylbilane. 4 Porphobilinogen + H2O <=> Hydroxymethylbilane + 4 Ammonia (R00084, EC 2.5.1.61). Catalysed by hydroxymethylbilane synthase: hemC (LB_011).
6. Hydroxymethylbilane <=> Uroporphyrinogen III. Reaction R03165. No gene is listed for this step.
7. Uroporphyrinogen III <=> Coproporphyrinogen III. Uroporphyrinogen III <=> Coproporphyrinogen III + 4 CO2 (R03197, EC 4.1.1.37). Catalysed by uroporphyrinogen decarboxylase: hemE (LB_016).
8. Coproporphyrinogen III <=> Protoporphyrinogen IX. Coproporphyrinogen III + 2 S-Adenosyl-L-methionine <=> Protoporphyrinogen IX + 2 CO2 + 2 L-Methionine + 2 5'-Deoxyadenosine (R06895, EC 1.3.98.3). Catalysed by oxygen-independent coproporphyrinogen III oxidase: hemN (LB_017).
9. Protoporphyrinogen IX <=> Protoporphyrin. Protoporphyrinogen IX + 3 Oxygen <=> Protoporphyrin + 3 Hydrogen peroxide (R03222, EC 1.3.3.4). Catalysed by protoporphyrinogen/coproporphyrinogen III oxidase: LB_020.
10. Protoporphyrin <=> Heme. Protoporphyrin + Fe2+ <=> Heme + 2 H+ (R00310, EC 4.98.1.1). Catalysed by protoporphyrin/coproporphyrin ferrochelatase: LB_023, hemH (LB_024).

Reaction sequence 11 (genes listed for only part of it):
1. GTP <=> 2,5-Diamino-6-(5-phospho-D-ribosylamino)pyrimidin-4(3H)-one. GTP + 4 H2O <=> Formate + 2,5-Diamino-6-(5-phospho-D-ribosylamino)pyrimidin-4(3H)-one + 2 Orthophosphate (R00425, EC 3.5.4.25). Catalysed by 3,4-dihydroxy 2-butanone 4-phosphate synthase / GTP cyclohydrolase II: ribB (LA_1147).
2. 2,5-Diamino-6-(5-phospho-D-ribosylamino)pyrimidin-4(3H)-one <=> 5-Amino-6-(5'-phosphoribosylamino)uracil. 2,5-Diamino-6-(5-phospho-D-ribosylamino)pyrimidin-4(3H)-one + H2O <=> 5-Amino-6-(5'-phosphoribosylamino)uracil + Ammonia (R03459, EC 3.5.4.26). Catalysed by diaminohydroxyphosphoribosylaminopyrimidine deaminase / 5-amino-6-(5-phosphoribosylamino)uracil reductase: LA_1144.
3. 5-Amino-6-(5'-phosphoribosylamino)uracil <=> 5-Amino-6-(5'-phospho-D-ribitylamino)uracil. 5-Amino-6-(5'-phospho-D-ribitylamino)uracil + NADP+ <=> 5-Amino-6-(5'-phosphoribosylamino)uracil + NADPH + H+ (R03458, EC 1.1.1.193). Catalysed by diaminohydroxyphosphoribosylaminopyrimidine deaminase / 5-amino-6-(5-phosphoribosylamino)uracil reductase: LA_1144.
4. 5-Amino-6-(5'-phospho-D-ribitylamino)uracil <=> 5-Amino-6-(1-D-ribitylamino)uracil. Reaction R07280. No gene is listed for this step.
5. New starting compound: D-Ribulose 5-phosphate <=> L-3,4-Dihydroxybutan-2-one 4-phosphate. D-Ribulose 5-phosphate <=> L-3,4-Dihydroxybutan-2-one 4-phosphate + Formate (R07281, EC 4.1.99.12). Catalysed by 3,4-dihydroxy 2-butanone 4-phosphate synthase / GTP cyclohydrolase II: ribB.
6. 5-Amino-6-(1-D-ribitylamino)uracil + L-3,4-Dihydroxybutan-2-one 4-phosphate <=> 6,7-Dimethyl-8-(D-ribityl)lumazine. 5-Amino-6-(1-D-ribitylamino)uracil + L-3,4-Dihydroxybutan-2-one 4-phosphate <=> 6,7-Dimethyl-8-(D-ribityl)lumazine + 2 H2O + Orthophosphate (R04457, EC 2.5.1.78). Catalysed by 6,7-dimethyl-8-ribityllumazine synthase: ribH (LA_0463).
7. 6,7-Dimethyl-8-(D-ribityl)lumazine <=> Riboflavin. 2 6,7-Dimethyl-8-(D-ribityl)lumazine <=> Riboflavin + 5-Amino-6-(1-D-ribitylamino)uracil (R00066, EC 2.5.1.9). Catalysed by riboflavin synthase: ribC (LA_1145).
8. Riboflavin <=> FMN. ATP + Riboflavin <=> ADP + FMN (R00549, EC 2.7.1.26). Catalysed by riboflavin kinase / FMN adenylyltransferase: ribF (LA_3449).
9. FMN <=> FAD. ATP + FMN <=> Diphosphate + FAD (R00161, EC 2.7.7.2). Catalysed by riboflavin kinase / FMN adenylyltransferase: ribF.

Reaction sequence 12 (genes listed for only part of it):
1. D-Glyceraldehyde 3-phosphate + Pyruvate <=> 1-Deoxy-D-xylulose 5-phosphate. Pyruvate + D-Glyceraldehyde 3-phosphate <=> 1-Deoxy-D-xylulose 5-phosphate + CO2 (R05636, EC 2.2.1.7). Catalysed by 1-deoxy-D-xylulose-5-phosphate synthase: dxs (LA_3285).
2. 1-Deoxy-D-xylulose 5-phosphate <=> 2-C-Methyl-D-erythritol 4-phosphate. 2-C-Methyl-D-erythritol 4-phosphate + NADP+ <=> 1-Deoxy-D-xylulose 5-phosphate + NADPH + H+ (R05688, EC 1.1.1.267). Catalysed by 1-deoxy-D-xylulose-5-phosphate reductoisomerase: dxr (LA_3292).
3. 2-C-Methyl-D-erythritol 4-phosphate <=> 4-(Cytidine 5'-diphospho)-2-C-methyl-D-erythritol. 2-C-Methyl-D-erythritol 4-phosphate + CTP <=> 4-(Cytidine 5'-diphospho)-2-C-methyl-D-erythritol + Diphosphate (R05633, EC 2.7.7.60). Catalysed by 2-C-methyl-D-erythritol 4-phosphate cytidylyltransferase: ispD (LA_1048).
4. 4-(Cytidine 5'-diphospho)-2-C-methyl-D-erythritol <=> 2-Phospho-4-(cytidine 5'-diphospho)-2-C-methyl-D-erythritol. 4-(Cytidine 5'-diphospho)-2-C-methyl-D-erythritol + ATP <=> 2-Phospho-4-(cytidine 5'-diphospho)-2-C-methyl-D-erythritol + ADP (R05634, EC 2.7.1.148). Catalysed by 4-diphosphocytidyl-2-C-methyl-D-erythritol kinase: ispE (LA_3824).
5. 2-Phospho-4-(cytidine 5'-diphospho)-2-C-methyl-D-erythritol <=> 2-C-Methyl-D-erythritol 2,4-cyclodiphosphate. 2-Phospho-4-(cytidine 5'-diphospho)-2-C-methyl-D-erythritol <=> 2-C-Methyl-D-erythritol 2,4-cyclodiphosphate + CMP (R05637, EC 4.6.1.12). Catalysed by 2-C-methyl-D-erythritol 2,4-cyclodiphosphate synthase: ispF (LA_3591).
6. 2-C-Methyl-D-erythritol 2,4-cyclodiphosphate <=> 1-Hydroxy-2-methyl-2-butenyl 4-diphosphate. 2-C-Methyl-D-erythritol 2,4-cyclodiphosphate + 2 Reduced ferredoxin <=> 1-Hydroxy-2-methyl-2-butenyl 4-diphosphate + H2O + 2 Oxidized ferredoxin (R08689, EC 1.17.7.1). Catalysed by (E)-4-hydroxy-3-methylbut-2-enyl-diphosphate synthase: gcpE (LA_3160). Alternatively: 1-Hydroxy-2-methyl-2-butenyl 4-diphosphate + H2O + Oxidized flavodoxin <=> 2-C-Methyl-D-erythritol 2,4-cyclodiphosphate + Reduced flavodoxin (R10859, EC 1.17.7.3). Catalysed by (E)-4-hydroxy-3-methylbut-2-enyl-diphosphate synthase: gcpE.
7. 1-Hydroxy-2-methyl-2-butenyl 4-diphosphate <=> Isopentenyl diphosphate. 1-Hydroxy-2-methyl-2-butenyl 4-diphosphate + 2 Reduced ferredoxin + 2 H+ <=> Isopentenyl diphosphate + 2 Oxidized ferredoxin + H2O (R05884, EC 1.17.7.4). Catalysed by 4-hydroxy-3-methylbut-2-en-1-yl diphosphate reductase: lytB (LA_2420).
8. Isopentenyl diphosphate <=> Dimethylallyl diphosphate. Reaction R01123. No gene is listed for this step.

Reaction sequence 13 (genes listed for only part of it):
1. Phosphoenolpyruvate + D-Erythrose 4-phosphate <=> 2-Dehydro-3-deoxy-D-arabino-heptonate 7-phosphate. Phosphoenolpyruvate + D-Erythrose 4-phosphate + H2O <=> 2-Dehydro-3-deoxy-D-arabino-heptonate 7-phosphate + Orthophosphate (R01826, EC 2.5.1.54). Catalysed by 3-deoxy-7-phosphoheptulonate synthase: LA_3957.
2. 2-Dehydro-3-deoxy-D-arabino-heptonate 7-phosphate <=> 3-Dehydroquinate. 2-Dehydro-3-deoxy-D-arabino-heptonate 7-phosphate <=> 3-Dehydroquinate + Orthophosphate (R03083, EC 4.2.3.4). Catalysed by 3-dehydroquinate synthase: aroB (LB_086).
3. 3-Dehydroquinate <=> 3-Dehydroshikimate. 3-Dehydroquinate <=> 3-Dehydroshikimate + H2O (R03084, EC 4.2.1.10). Catalysed by 3-dehydroquinate dehydratase I: aroD (LA_0045).
4. 3-Dehydroshikimate <=> Shikimate. Reaction R02413. No gene is listed for this step.
5. Shikimate <=> Shikimate 3-phosphate. ATP + Shikimate <=> ADP + Shikimate 3-phosphate (R02412, EC 2.7.1.71). Catalysed by shikimate kinase: aroK (LB_123).
6. Shikimate 3-phosphate <=> 5-O-(1-Carboxyvinyl)-3-phosphoshikimate. Phosphoenolpyruvate + Shikimate 3-phosphate <=> Orthophosphate + 5-O-(1-Carboxyvinyl)-3-phosphoshikimate (R03460, EC 2.5.1.19). Catalysed by 3-phosphoshikimate 1-carboxyvinyltransferase: aroA (LA_1258).
7. 5-O-(1-Carboxyvinyl)-3-phosphoshikimate <=> Chorismate. 5-O-(1-Carboxyvinyl)-3-phosphoshikimate <=> Chorismate + Orthophosphate (R01714, EC 4.2.3.5). Catalysed by chorismate synthase: aroC (LA_0157).

Reaction sequence 14 (genes listed for only part of it):
1. L-Glutamyl-tRNA(Glu) <=> (S)-4-Amino-5-oxopentanoate. Reaction R04109 (LB_010), as in step 2 of reaction sequence 10.
2. (S)-4-Amino-5-oxopentanoate <=> 5-Aminolevulinate. Reaction R02272 (hemL), as in step 3 of reaction sequence 10.
3. 5-Aminolevulinate <=> Porphobilinogen. Reaction R00036 (hemB), as in step 4 of reaction sequence 10.
4. Porphobilinogen <=> Hydroxymethylbilane. Reaction R00084 (hemC), as in step 5 of reaction sequence 10.
5. Hydroxymethylbilane <=> Uroporphyrinogen III. Reaction R03165. No gene is listed for this step.
6. Uroporphyrinogen III <=> Precorrin 2. 2 S-Adenosyl-L-methionine + Uroporphyrinogen III <=> 2 S-Adenosyl-L-homocysteine + Precorrin 2 (R03194, EC 2.1.1.107). Catalysed by uroporphyrin-III C-methyltransferase: LA_4218.
7. Precorrin 2 <=> Sirohydrochlorin. Precorrin 2 + NAD+ <=> Sirohydrochlorin + NADH + H+ (R03947, EC 1.3.1.76). Catalysed by precorrin-2 dehydrogenase: cysG (LA_4217).
8. Sirohydrochlorin <=> Siroheme. Reaction R02864. No gene is listed for this step.

Reaction sequence 15 (genes listed for only part of it):
1. Ammonia <=> L-Glutamine. ATP + L-Glutamate + Ammonia <=> ADP + Orthophosphate + L-Glutamine (R00253, EC 6.3.1.2). Catalysed by glutamine synthetase: glnA (LA_1313).
2. L-Glutamine <=> Carbamoyl phosphate. 2 ATP + L-Glutamine + HCO3- + H2O <=> 2 ADP + Orthophosphate + L-Glutamate + Carbamoyl phosphate (R00575, EC 6.3.5.5). Catalysed by carbamoyl-phosphate synthase large subunit: LA_0727; carbamoyl-phosphate synthase small subunit: carA (LA_1239).
3. Carbamoyl phosphate <=> L-Citrulline. Carbamoyl phosphate + L-Ornithine <=> Orthophosphate + L-Citrulline (R01398, EC 2.1.3.3). Catalysed by ornithine carbamoyltransferase: argF (LA_2840).
4. L-Citrulline <=> N-(L-Arginino)succinate. ATP + L-Citrulline + L-Aspartate <=> AMP + Diphosphate + N-(L-Arginino)succinate (R01954, EC 6.3.4.5). Catalysed by argininosuccinate synthase: argG (LA_4165).
5. N-(L-Arginino)succinate <=> L-Arginine. N-(L-Arginino)succinate <=> Fumarate + L-Arginine (R01086, EC 4.3.2.1). Catalysed by argininosuccinate lyase: argH (LA_2076).
6. L-Arginine <=> CO2 + Ammonia. Reaction R13308. No gene is listed for this step.

Reaction sequence 16 (genes listed for only part of it):
1. Acetyl-CoA + Oxaloacetate <=> Citrate. Citrate + CoA <=> Acetyl-CoA + H2O + Oxaloacetate (R00351, EC 2.3.3.1). Catalysed by citrate synthase: gltA (LA_0671), gltA (LA_0790).
2. Citrate <=> cis-Aconitate. Citrate <=> cis-Aconitate + H2O (R01325, EC 4.2.1.3). Catalysed by aconitate hydratase: acnA (LB_327).
3. cis-Aconitate <=> Isocitrate. Isocitrate <=> cis-Aconitate + H2O (R01900, EC 4.2.1.3). Catalysed by aconitate hydratase: acnA.
4. Isocitrate <=> Glyoxylate. Reaction R00479. No gene is listed for this step.
5. Acetyl-CoA + Glyoxylate => (S)-Malate. Reaction R00472 or R00473 then R10612. No gene is listed for this step.
6. (S)-Malate <=> Oxaloacetate. (S)-Malate + NAD+ <=> Oxaloacetate + NADH + H+ (R00342, EC 1.1.1.37). Catalysed by malate dehydrogenase: mdh (LA_2139).

Reaction sequence 17:
1. Dimethylallyl diphosphate + Isopentenyl diphosphate <=> Geranyl diphosphate. Dimethylallyl diphosphate + Isopentenyl diphosphate <=> Diphosphate + Geranyl diphosphate (R01658, EC 2.5.1.1). Catalysed by geranylgeranyl diphosphate synthase, type II: ispA (LA_0326).
2. Geranyl diphosphate + Isopentenyl diphosphate <=> trans,trans-Farnesyl diphosphate. Geranyl diphosphate + Isopentenyl diphosphate <=> Diphosphate + trans,trans-Farnesyl diphosphate (R02003, EC 2.5.1.10). Catalysed by geranylgeranyl diphosphate synthase, type II: ispA.
3. trans,trans-Farnesyl diphosphate + Isopentenyl diphosphate <=> Geranylgeranyl diphosphate. trans,trans-Farnesyl diphosphate + Isopentenyl diphosphate <=> Diphosphate + Geranylgeranyl diphosphate (R02061, EC 2.5.1.29). Catalysed by geranylgeranyl diphosphate synthase, type II: ispA.

Further reactions:
3-Oxo-OPC8-CoA <=> OPC6-CoA. OPC6-CoA + Acetyl-CoA <=> CoA + 3-Oxo-OPC8-CoA (R07891, EC 2.3.1.16). Catalysed by acetyl-CoA acyltransferase: LA_2689, LA_4114.
3-Oxo-OPC6-CoA <=> OPC4-CoA. OPC4-CoA + Acetyl-CoA <=> CoA + 3-Oxo-OPC6-CoA (R07895, EC 2.3.1.16). Catalysed by acetyl-CoA acyltransferase: LA_2689, LA_4114.
3-Oxo-OPC4-CoA <=> (+)-7-Isojasmonic acid CoA. (+)-7-Isojasmonic acid CoA + Acetyl-CoA <=> CoA + 3-Oxo-OPC4-CoA (R07899, EC 2.3.1.16). Catalysed by acetyl-CoA acyltransferase: LA_2689, LA_4114.
Acetyl-CoA <=> Acetoacetyl-CoA. 2 Acetyl-CoA <=> CoA + Acetoacetyl-CoA (R00238, EC 2.3.1.16, 2.3.1.9). Catalysed by acetyl-CoA C-acetyltransferase: paaJ (LA_0828), paaJ (LA_3135), LA_4139; acetyl-CoA acyltransferase: LA_2689, LA_4114.
trans-Anhydromevalonate 5-phosphate <=> Isopentenyl phosphate. trans-Anhydromevalonate 5-phosphate <=> Isopentenyl phosphate + CO2 (R12895, EC 4.1.1.126). Catalysed by flavin prenyltransferase: ubiX (LA_2335).
2-Phosphoglycolate <=> Glycolate. 2-Phosphoglycolate + H2O <=> Glycolate + Orthophosphate (R01334, EC 3.1.3.18). Catalysed by phosphoglycolate phosphatase: LA_2702.
Hydrogen peroxide <=> Oxygen. 2 Hydrogen peroxide <=> Oxygen + 2 H2O (R00009, EC 1.11.1.6). Catalysed by catalase: katE (LA_1859).
Glycine <=> L-Serine. 5,10-Methylenetetrahydrofolate + Glycine + H2O <=> Tetrahydrofolate + L-Serine (R00945, EC 2.1.2.1). Catalysed by glycine hydroxymethyltransferase: glyA (LA_1409).
Glycine <=> Ammonia. Glycine + Tetrahydrofolate + NAD+ <=> 5,10-Methylenetetrahydrofolate + Ammonia + CO2 + NADH + H+ (R01221, EC 1.4.1.27). Catalysed by glycine cleavage system P protein (glycine dehydrogenase): gcvP (LA_0360); dihydrolipoyl dehydrogenase: lpd (LA_1223), lpd (LA_2886); glycine cleavage system T protein (aminomethyltransferase): gcvT (LA_0362); glycine cleavage system H protein: gcvH (LA_0361).
Demethylmenaquinol <=> Menaquinol. Demethylmenaquinol + S-Adenosyl-L-methionine <=> Menaquinol + S-Adenosyl-L-homocysteine (R09736, EC 2.1.1.163). Catalysed by demethylmenaquinone methyltransferase / 2-methoxy-6-polyprenyl-1,4-benzoquinol methylase: ubiE (LB_215).
4-Hydroxybenzoate + all-trans-Polyprenyl diphosphate <=> 4-Hydroxy-3-polyprenylbenzoate. all-trans-Polyprenyl diphosphate + 4-Hydroxybenzoate <=> 4-Hydroxy-3-polyprenylbenzoate + Diphosphate (R05000, EC 2.5.1.39). Catalysed by 4-hydroxybenzoate polyprenyltransferase: ubiA (LA_2332).
4-Hydroxy-3-polyprenylbenzoate <=> 2-Polyprenylphenol. 2-Polyprenylphenol + CO2 <=> 4-Hydroxy-3-polyprenylbenzoate (R04985, EC 4.1.1.98). Catalysed by flavin prenyltransferase: ubiX.
2-Methoxy-6-all-trans-polyprenyl-1,4-benzoquinol <=> 5-Methoxy-2-methyl-3-(all-trans-polyprenyl)benzene-1,4-diol. S-Adenosyl-L-methionine + 2-Methoxy-6-all-trans-polyprenyl-1,4-benzoquinol <=> S-Adenosyl-L-homocysteine + 5-Methoxy-2-methyl-3-(all-trans-polyprenyl)benzene-1,4-diol (R09737, EC 2.1.1.201). Catalysed by demethylmenaquinone methyltransferase / 2-methoxy-6-polyprenyl-1,4-benzoquinol methylase: ubiE.
3,4-Dihydroxy-L-phenylalanine <=> 4,5-seco-Dopa. 3,4-Dihydroxy-L-phenylalanine + Oxygen <=> 4,5-seco-Dopa (R08836, EC 1.13.11.-). Catalysed by 4,5-DOPA dioxygenase extradiol: LA_3581.
D-Fructose 6-phosphate <=> D-Mannose 6-phosphate. D-Mannose 6-phosphate <=> D-Fructose 6-phosphate (R00772, EC 5.3.1.8). Catalysed by mannose-6-phosphate isomerase: manA (LA_0656).
D-Mannose 6-phosphate <=> D-Mannose 1-phosphate (R01818, EC 5.4.2.8). Catalysed by phosphomannomutase: manB (LA_2154), manB (LA_3800).
D-Mannose 1-phosphate <=> GDP-mannose. GTP + D-Mannose 1-phosphate <=> Diphosphate + GDP-mannose (R00885, EC 2.7.7.13). Catalysed by mannose-1-phosphate guanylyltransferase: gcd1 (LA_1581); mannose-1-phosphate guanylyltransferase: manC (LA_1518).
Anthraniloyl-CoA <=> 2-Methylquinolin-4-ol. Anthraniloyl-CoA + 2 Malonyl-CoA <=> 2-Methylquinolin-4-ol + 3 CO2 + 3 CoA (R12049, EC 2.3.1.-). Catalysed by acyl carrier protein: acpP (LB_083).

The pathway described above: Biosynthesis of secondary metabolites - Leptospira interrogans serovar Lai 56601
KEGG pathway lil01110
Class: Pathway map
